KB18 (AGStecher/OMM12-Resource): pyruvate fermentation to ethanol II
Organism: Acutalibacter muris
18 reactions and 5 genes.

- Pyruvate + H+ + TPP → CO2 + 2-Hydroxyethyl-ThPP in the cytosol. pyruvate:thiamin diphosphate acetaldehydetransferase (decarboxylating) (EC 2.2.1.6, 4.1.3.18), encoded by QQR29285_1 or QQR30257_1.
- NAD + Ethanol ⇌ H+ + NADH + Acetaldehyde in the cytosol. Ethanol:NAD+ oxidoreductase (EC 1.1.1.1), encoded by QQR29307_1.
- NAD + Glycerol ⇌ H+ + NADH + D-Glyceraldehyde in the cytosol. Glycerol:NAD+ oxidoreductase (EC 1.1.1.1), encoded by QQR29307_1 or QQR29447_1 or QQR31850_1.
- NAD + Retinol ⇌ H+ + NADH + Retinal in the cytosol. Retinol:NAD+ oxidoreductase (EC 1.1.1.1), encoded by QQR29307_1.
- H+ + NADH + Propanal ⇌ NAD + Optal in the cytosol. Propane-1,3-diol:NAD+ 1-oxidoreductase (EC 1.1.1.1), encoded by QQR29307_1.
- NAD + 2-phenylethanol ⇌ H+ + NADH + alpha-Tolualdehyde in the cytosol. Phenylethylalcohol:NAD+ oxidoreductase (EC 1.1.1.1), encoded by QQR29307_1.
- NAD + Tyrosol ⇌ H+ + NADH + 4-Hydroxyphenylacetaldehyde in the cytosol. 4-Hydroxyphenylethanol:NAD+ oxidoreductase (EC 1.1.1.1), encoded by QQR29307_1.
- NAD + 5beta-Cholestane-3alpha,7alpha,26-triol ⇌ H+ + NADH + 3alpha,7alpha-Dihydroxy-5beta-cholestan-26-al in the cytosol. rxn03282 (EC 1.1.1.1), encoded by QQR29307_1.
- NAD + 3,4-Dihydroxyphenylethyleneglycol ⇌ H+ + NADH + 3,4-Dihydroxymandelaldehyde in the cytosol. 3,4-Dihydroxyphenylethyleneglycol:NAD+ oxidoreductase (EC 1.1.1.1), encoded by QQR29307_1.
- NAD + Isoamyl alcohol ⇌ H+ + NADH + 3-Methylbutanal in the cytosol. 3-Methylbutanol:NAD(P) oxidoreductase (EC 1.1.1.1), encoded by QQR29307_1.
- NAD + 1-Naphthalenemethanol ⇌ H+ + NADH + 1-Naphthaldehyde in the cytosol. 1-hydroxymethylnaphthalene:NAD+ oxidoreductase (EC 1.1.1.1), encoded by QQR29307_1.
- NAD + (2-Naphthyl)methanol ⇌ H+ + NADH + 2-Naphthaldehyde in the cytosol. (2-naphthyl)methanol:NAD+ oxidoreductase (EC 1.1.1.1), encoded by QQR29307_1.
- H+ + NADH + Chloral hydrate → H2O + NAD + Trichloroethanol in the cytosol. Trichloroethanol:NAD+ oxidoreductase (EC 1.1.1.1), encoded by QQR29307_1.
- H+ + NADH + Aldophosphamide ⇌ NAD + Alcophosphamide in the cytosol. alcophosphamide:NAD+ oxidoreductase (EC 1.1.1.1), encoded by QQR29307_1.
- NAD + 2-Phenyl-1,3-propanediol monocarbamate ⇌ H+ + NADH + 3-Carbamoyl-2-phenylpropionaldehyde in the cytosol. 2-phenyl-1,3-propanediol monocarbamate:NAD+ oxidoreductase (EC 1.1.1.1), encoded by QQR29307_1.
- NAD + 4-Hydroxy-5-phenyltetrahydro-1,3-oxazin-2-one ⇌ H+ + NADH + 5-Phenyl-1,3-oxazinane-2,4-dione in the cytosol. 4-hydroxy-5-phenyltetrahydro-1,3-oxazin-2-one:NAD+ oxidoreductase (EC 1.1.1.1), encoded by QQR29307_1.
- NAD + trans-3-Chloro-2-propene-1-ol ⇌ H+ + NADH + 3-Chloroallyl aldehyde in the cytosol. trans-3-Chloro-2-propene-1-ol:NAD+ oxidoreductase (EC 1.1.1.1), encoded by QQR29307_1.
- NAD + cis-3-Chloro-2-propene-1-ol ⇌ H+ + NADH + cis-3-Chloroallyl aldehyde in the cytosol. cis-3-Chloro-2-propene-1-ol:NAD+ oxidoreductase (EC 1.1.1.1), encoded by QQR29307_1.